model (mjenior/Klebsiella_2021): Membrane Lipid Metabolism
Organism: Klebsiella pneumoniae subsp. pneumoniae MGH 78578
4 reactions and 9 genes.
The model file names no subsystems; reactions are grouped by the subsystem or pathway that their identifiers have in BiGG, VMH, KEGG or MetaCyc, so a group may be only a fragment of its pathway.

reaction | equation | compartment | EC | gene rule | PMID
Acetyl-CoA carboxylase | Acetyl-CoA + ATP C10H12N5O13P3 + Bicarbonate => ADP C10H12N5O10P2 + H+ + Malonyl CoA C24H33N7O19P3S + Phosphate | cytosol | 6.4.1.2 | accD [KPN_02706] and accC [KPN_03665] and accA [KPN_00198] and accB [KPN_03664] | -
Malonyl-CoA-ACP transacylase | Acyl carrier protein + Malonyl CoA C24H33N7O19P3S => CoA + Malonyl-[acyl-carrier protein] | cytosol | 2.3.1.85, 2.3.1.86, 2.3.1.0, 2.3.1.39, 2.3.1.- | acpP [KPN_01092] and fabD [KPN_01090] | -
Beta-ketoacyl-ACP synthase | Acetyl-ACP + H+ + Malonyl-[acyl-carrier protein] => Acyl carrier protein + Acetoacetyl-ACP + CO2 | cytosol | 2.3.1.180, 2.3.1.85, 2.3.1.86, 2.3.1.179, 2.3.1.-, 2.3.1.41 | fabF [KPN_01093] or fabB [KPN_02713] | -
Acetyl-CoA ACP transacylase | Acyl carrier protein + Acetyl-CoA => Acetyl-ACP + CoA | cytosol | 2.3.1.180, 2.3.1.85, 2.3.1.86, 2.3.1.179, 2.3.1.-, 2.3.1.38, 2.3.1.41 | acpP [KPN_01092] and fabH [KPN_01089] | -

Genes: acpP, fabH, accD, accC, accA, accB, fabF, fabB, fabD